A KEGG organism pathway
Organism: Yersinia pseudotuberculosis MD67 (Prokaryotes > Bacteria > Enterobacteria > Yersinia) (part 6 of 9)
Derived from the reference map by orthology, which does not show that the pathway is active here.

Further reactions:
* Uridine <=> alpha-D-Ribose 1-phosphate. Uridine + Orthophosphate <=> Uracil + alpha-D-Ribose 1-phosphate (R01876, EC 2.4.2.2, 2.4.2.3). Catalysed by uridine phosphorylase: udp (BZ21_3607); purine/pyrimidine-nucleoside phosphorylase: BZ21_156.
* D-Xylulose <=> D-Xylulose 5-phosphate. ATP + D-Xylulose <=> ADP + D-Xylulose 5-phosphate (R01639, EC 2.7.1.17). Catalysed by xylulokinase: xylB (BZ21_3249), xylB (BZ21_597).
* Cob(II)yrinate a,c diamide <=> Adenosyl cobyrinate a,c diamide. 2 ATP + 2 Cob(II)yrinate a,c diamide + [Reduced NADPH---hemoprotein reductase] <=> 2 Triphosphate + 2 Adenosyl cobyrinate a,c diamide + [Oxidized NADPH---hemoprotein reductase] (R12184, EC 2.5.1.17). Catalysed by cob(I)alamin adenosyltransferase: cobO (BZ21_1415).
* 5-Carboxy-2-pentenoyl-CoA <=> (3S)-3-Hydroxyadipyl-CoA. 5-Carboxy-2-pentenoyl-CoA + H2O <=> (3S)-3-Hydroxyadipyl-CoA (R06942, EC 4.2.1.17). Catalysed by 3-hydroxyacyl-CoA dehydrogenase / enoyl-CoA hydratase / 3-hydroxybutyryl-CoA epimerase: fadJ; 3-hydroxyacyl-CoA dehydrogenase / enoyl-CoA hydratase / 3-hydroxybutyryl-CoA epimerase / enoyl-CoA isomerase: fadB.
* (3S)-3-Hydroxyadipyl-CoA <=> 3-Oxoadipyl-CoA. (3S)-3-Hydroxyadipyl-CoA + NAD+ <=> 3-Oxoadipyl-CoA + NADH + H+ (R06941, EC 1.1.1.35). Catalysed by 3-hydroxyacyl-CoA dehydrogenase / enoyl-CoA hydratase / 3-hydroxybutyryl-CoA epimerase: fadJ; 3-hydroxyacyl-CoA dehydrogenase / enoyl-CoA hydratase / 3-hydroxybutyryl-CoA epimerase / enoyl-CoA isomerase: fadB.
* 3-Oxoadipyl-CoA <=> Succinyl-CoA. Succinyl-CoA + Acetyl-CoA <=> CoA + 3-Oxoadipyl-CoA (R00829, EC 2.3.1.16). Catalysed by acetyl-CoA acyltransferase: fadI, fadA.
* 3,4-Dihydroxy-L-phenylalanine <=> 4,5-seco-Dopa. 3,4-Dihydroxy-L-phenylalanine + Oxygen <=> 4,5-seco-Dopa (R08836, EC 1.13.11.-). Catalysed by 4,5-DOPA dioxygenase extradiol: BZ21_2685.
* Coproporphyrin III <=> Fe-coproporphyrin III. Fe-coproporphyrin III + 2 H+ <=> Coproporphyrin III + Fe2+ (R11329, EC 4.99.1.9). Catalysed by protoporphyrin/coproporphyrin ferrochelatase: hemH.
* L-Leucine <=> 4-Methyl-2-oxopentanoate. L-Leucine + 2-Oxoglutarate <=> 4-Methyl-2-oxopentanoate + L-Glutamate (R01090, EC 2.6.1.42). Catalysed by branched-chain amino acid aminotransferase: ilvE.
* Oxaloacetate <=> L-Aspartate. L-Aspartate + 2-Oxoglutarate <=> Oxaloacetate + L-Glutamate (R00355, EC 2.6.1.1). Catalysed by aspartate aminotransferase: aspC.
* Pyruvate <=> L-Alanine. L-Alanine + 2-Oxoglutarate <=> Pyruvate + L-Glutamate (R00258, EC 2.6.1.2). Catalysed by alanine-synthesizing transaminase: BZ21_1885.
* N-Acetyl-L-citrulline <=> L-Citrulline. N-Acetyl-L-citrulline + H2O <=> Acetate + L-Citrulline (R09107, EC 3.5.1.16). Catalysed by acetylornithine deacetylase: argE.
* Anthraniloyl-CoA <=> 2-Methylquinolin-4-ol. Anthraniloyl-CoA + 2 Malonyl-CoA <=> 2-Methylquinolin-4-ol + 3 CO2 + 3 CoA (R12049, EC 2.3.1.-). Catalysed by acyl carrier protein: acpP (BZ21_1764).
* Indoleglycerol phosphate <=> Indole. Indoleglycerol phosphate <=> Indole + D-Glyceraldehyde 3-phosphate (R02340, EC 4.2.1.20). Catalysed by tryptophan synthase alpha chain: trpA; tryptophan synthase beta chain: trpB.
* Acetate <=> Acetyl-CoA. ATP + Acetate + CoA <=> AMP + Diphosphate + Acetyl-CoA (R00235, EC 6.2.1.1). Catalysed by acetyl-CoA synthetase: acs (BZ21_3680).
* CO2 <=> Formate. CO2 + Hydrogen <=> Formate (R12754, EC 1.17.98.5). Catalysed by formate dehydrogenase (hydrogenase) / hydrogen-dependent carbon dioxide reductase: BZ21_3768.
* 5,10-Methylenetetrahydrofolate <=> 5-Methyltetrahydrofolate. 5-Methyltetrahydrofolate + NAD+ <=> 5,10-Methylenetetrahydrofolate + NADH + H+ (R07168, EC 1.5.1.54). Catalysed by methylenetetrahydrofolate reductase (NADH): metF (BZ21_3449), BZ21_3717.
* L-Lysine <=> Cadaverine. L-Lysine <=> Cadaverine + CO2 (R00462, EC 4.1.1.18). Catalysed by lysine decarboxylase: BZ21_879.
* Thiamin monophosphate <=> Thiamine. Thiamin monophosphate + H2O <=> Thiamine + Orthophosphate (R02135, EC 3.1.3.1, 3.1.3.100). Catalysed by alkaline phosphatase: BZ21_1501; ribosome biogenesis GTPase / thiamine phosphate phosphatase: rsgA (BZ21_3787).
* L-Tryptophan <=> Tryptamine. L-Tryptophan <=> Tryptamine + CO2 (R00685, EC 4.1.1.105, 4.1.1.28). Catalysed by aromatic-L-amino-acid/L-tryptophan decarboxylase: BZ21_503.
* (S)-Allantoin <=> Allantoate. (S)-Allantoin + H2O <=> Allantoate (R02425, EC 3.5.2.5). Catalysed by allantoinase: BZ21_2268.
* L-Threonine <=> 2-Oxobutanoate. L-Threonine <=> 2-Oxobutanoate + Ammonia (R00996, EC 4.3.1.19). Catalysed by threonine dehydratase: BZ21_3258, ilvA (BZ21_3487).
* (Gal)1 (GlcNAc)2 (S)1 <=> (Gal)1 (GlcNAc)1 (S)1. G13074 + H2O <=> G01391 + N-Acetyl-D-glucosamine (R07809, EC 3.2.1.52). Catalysed by hexosaminidase: chb (BZ21_379).
* (Gal)1 (GlcNAc)2 (S)2 <=> (Gal)1 (GlcNAc)1 (S)1. G13073 + H2O <=> G01391 + N-Acetyl-D-glucosamine 6-sulfate (R07810, EC 3.2.1.52). Catalysed by hexosaminidase: chb.
* 7,8-Dihydroneopterin 3'-triphosphate <=> 6-Pyruvoyltetrahydropterin. 7,8-Dihydroneopterin 3'-triphosphate <=> 6-Pyruvoyltetrahydropterin + Triphosphate (R04286, EC 4.2.3.12). Catalysed by 6-pyruvoyltetrahydropterin/6-carboxytetrahydropterin synthase: queD.
* N-Acetyl-D-mannosamine <=> N-Acetyl-D-mannosamine 6-phosphate. ATP + N-Acetyl-D-mannosamine <=> ADP + N-Acetyl-D-mannosamine 6-phosphate (R02705, EC 2.7.1.60). Catalysed by N-acylmannosamine kinase: nanK (BZ21_2044).
* L-Tyrosine <=> Tyramine. L-Tyrosine <=> Tyramine + CO2 (R00736, EC 4.1.1.28). Catalysed by aromatic-L-amino-acid/L-tryptophan decarboxylase: BZ21_503.
* Ammonia <=> L-Glutamine. ATP + L-Glutamate + Ammonia <=> ADP + Orthophosphate + L-Glutamine (R00253, EC 6.3.1.2). Catalysed by glutamine synthetase: glnA (BZ21_3367).
* (2R)-3-Sulfolactate <=> 3-Sulfopyruvate. (2R)-3-Sulfolactate + NAD+ <=> 3-Sulfopyruvate + NADH + H+ (R07136, EC 1.1.1.37). Catalysed by malate dehydrogenase: mdh.
* 3-Oxopropanoate <=> Acetyl-CoA. 3-Oxopropanoate + CoA + NAD+ <=> Acetyl-CoA + CO2 + NADH + H+ (R00705, EC 1.2.1.18, 1.2.1.27). Catalysed by malonate-semialdehyde dehydrogenase (acetylating) / methylmalonate-semialdehyde dehydrogenase: mmsA (BZ21_321).
* 3-Oxopropanoate <=> Acetyl-CoA. 3-Oxopropanoate + CoA + NADP+ <=> Acetyl-CoA + CO2 + NADPH + H+ (R00706, EC 1.2.1.18). Catalysed by malonate-semialdehyde dehydrogenase (acetylating) / methylmalonate-semialdehyde dehydrogenase: mmsA.
* O-Phospho-L-homoserine <=> L-Threonine. O-Phospho-L-homoserine + H2O <=> L-Threonine + Orthophosphate (R01466, EC 4.2.3.1). Catalysed by threonine synthase: thrC (BZ21_3986).
* Reduced FMN <=> FMN. Reduced FMN + NAD+ <=> FMN + NADH + H+ (R05705, EC 1.5.1.36, 1.5.1.41). Catalysed by flavin reductase (NADH): hpaC (BZ21_996); NAD(P)H-flavin reductase: fre (BZ21_3622).
* 1-Dephospho-KDO2-lipid A <=> 1-PEtN-KDO2-lipid A. Phosphatidylethanolamine + 1-Dephospho-KDO2-lipid A <=> Diacylglycerol + 1-PEtN-KDO2-lipid A (R12202, EC 2.7.8.43). Catalysed by lipid A ethanolaminephosphotransferase: BZ21_1573.
* L-Serine <=> Pyruvate. L-Serine <=> Pyruvate + Ammonia (R00220, EC 4.3.1.17, 4.3.1.19). Catalysed by L-serine dehydratase: BZ21_997; threonine dehydratase: BZ21_3258, ilvA.
* 8-Amino-7-(carboxyamino)nonanoate <=> Dethiobiotin. 8-Amino-7-(carboxyamino)nonanoate + ATP <=> Dethiobiotin + ADP + Orthophosphate (R12934, EC 6.3.3.3). Catalysed by dethiobiotin synthetase: bioD.
* Decaprenol phosphate + UDP-N-acetyl-D-glucosamine <=> GlcNAc-pyrophosphoryldecaprenol. UDP-N-acetyl-D-glucosamine + Decaprenol phosphate <=> UMP + GlcNAc-pyrophosphoryldecaprenol (R12075, EC 2.7.8.35). Catalysed by UDP-GlcNAc:undecaprenyl-phosphate/decaprenyl-phosphate GlcNAc-1-phosphate transferase: wecA (BZ21_3519).
* S-Adenosyl-L-methionine <=> S-Adenosyl-L-homocysteine. S-Adenosyl-L-methionine + DNA cytosine <=> S-Adenosyl-L-homocysteine + 5-Methylcytosine in DNA (R04858, EC 2.1.1.37). Catalysed by DNA (cytosine-5)-methyltransferase 1: BZ21_758.
* 1D-myo-Inositol 3-phosphate <=> myo-Inositol. 1D-myo-Inositol 3-phosphate + H2O <=> myo-Inositol + Orthophosphate (R01187, EC 3.1.3.25). Catalysed by myo-inositol-1(or 4)-monophosphatase: suhB (BZ21_2164).
* L-Arginine <=> Agmatine. L-Arginine <=> Agmatine + CO2 (R00566, EC 4.1.1.19). Catalysed by arginine decarboxylase: adiA (BZ21_510); arginine decarboxylase: speA (BZ21_2486).
* 5-Hydroxy-L-tryptophan <=> Serotonin. 5-Hydroxy-L-tryptophan <=> Serotonin + CO2 (R02701, EC 4.1.1.28). Catalysed by aromatic-L-amino-acid/L-tryptophan decarboxylase: BZ21_503.
* 3,4-Dihydroxy-L-phenylalanine <=> Dopamine. 3,4-Dihydroxy-L-phenylalanine <=> Dopamine + CO2 (R02080, EC 4.1.1.28). Catalysed by aromatic-L-amino-acid/L-tryptophan decarboxylase: BZ21_503.
* 6-Phospho-D-gluconate <=> 2-Dehydro-3-deoxy-6-phospho-D-gluconate. 6-Phospho-D-gluconate <=> 2-Dehydro-3-deoxy-6-phospho-D-gluconate + H2O (R02036, EC 4.2.1.12). Catalysed by phosphogluconate dehydratase: edd (BZ21_1861).
* (S)-Malate <=> Pyruvate + CO2. (S)-Malate + NADP+ <=> Pyruvate + CO2 + NADPH + H+ (R00216, EC 1.1.1.40). Catalysed by malate dehydrogenase (oxaloacetate-decarboxylating)(NADP+): BZ21_2061.
* sn-Glycerol 3-phosphate <=> 1-Acyl-sn-glycerol 3-phosphate. sn-Glycerol 3-phosphate + Acyl-CoA <=> 1-Acyl-sn-glycerol 3-phosphate + CoA (R00851, EC 2.3.1.15). Catalysed by glycerol-3-phosphate O-acyltransferase: plsB (BZ21_3738).
* 1-Acyl-sn-glycerol 3-phosphate <=> Phosphatidate. Phosphatidate + CoA <=> 1-Acyl-sn-glycerol 3-phosphate + Acyl-CoA (R02241, EC 2.3.1.51). Catalysed by 1-acyl-sn-glycerol-3-phosphate acyltransferase: plsC (BZ21_2672).
* (S)-1-Pyrroline-5-carboxylate <=> L-Proline. L-Proline + NAD+ <=> (S)-1-Pyrroline-5-carboxylate + NADH + H+ (R01248, EC 1.5.1.2). Catalysed by pyrroline-5-carboxylate reductase: proC.
* 1,6-Anhydro-N-acetyl-beta-muramate <=> N-Acetylmuramic acid 6-phosphate. ATP + 1,6-Anhydro-N-acetyl-beta-muramate + H2O <=> ADP + N-Acetylmuramic acid 6-phosphate (R12755, EC 2.7.1.170). Catalysed by anhydro-N-acetylmuramic acid kinase: BZ21_1568.
* Prephenate <=> L-Arogenate. Oxaloacetate + L-Arogenate <=> L-Aspartate + Prephenate (R01731, EC 2.6.1.57). Catalysed by aromatic-amino-acid transaminase: tyrB.
* alpha-D-Glucose 6-phosphate <=> D-Glucose 1-phosphate. D-Glucose 1-phosphate <=> alpha-D-Glucose 6-phosphate (R00959, EC 5.4.2.2). Catalysed by phosphoglucomutase: pgm.
* Pectin <=> Pectate. Pectin + n H2O <=> n Methanol + Pectate (R02362, EC 3.1.1.11). Catalysed by pectinesterase: pemA (BZ21_3946).
* L-Ornithine <=> D-Ornithine (R00672, EC 5.1.1.10). Catalysed by amino-acid racemase: BZ21_1921; amino-acid racemase: alr.
* L-Arogenate <=> L-Phenylalanine. L-Arogenate <=> L-Phenylalanine + H2O + CO2 (R00691, EC 4.2.1.51, 4.2.1.91). Catalysed by cyclohexadienyl dehydratase: BZ21_4171; chorismate mutase / prephenate dehydratase: BZ21_50.
* N-Acetyl-D-glucosamine <=> N-Acetyl-D-glucosamine 6-phosphate. ATP + N-Acetyl-D-glucosamine <=> ADP + N-Acetyl-D-glucosamine 6-phosphate (R01201, EC 2.7.1.59). Catalysed by N-acetylglucosamine kinase: BZ21_1731.
* L-Ornithine <=> Putrescine. L-Ornithine <=> Putrescine + CO2 (R00670, EC 4.1.1.17). Catalysed by ornithine decarboxylase: BZ21_2517.
* N-Acylsphingosine <=> Glucosylceramide. UDP-glucose + N-Acylsphingosine <=> UDP + Glucosylceramide (R01497, EC 2.4.1.80). Catalysed by ceramide glucosyltransferase: BZ21_1252.
* Hexadecanoic acid <=> Palmitoyl-CoA. ATP + Hexadecanoic acid + CoA <=> AMP + Palmitoyl-CoA + Diphosphate (R01280, EC 6.2.1.3). Catalysed by long-chain-fatty-acid---CoA ligase: BZ21_1337, BZ21_4058.
* Ubiquinone + NADH + H+ => Ubiquinol + NAD+. Ubiquinone + NADH + H+ + 4 H+ <=> Ubiquinol + NAD+ + 4 H+ (R11945, EC 7.1.1.2). Catalysed by NADH-quinone oxidoreductase subunit A: BZ21_1883; NADH-quinone oxidoreductase subunit B: nuoB (BZ21_1882); NADH-quinone oxidoreductase subunit E: nuoE (BZ21_1880); NADH-quinone oxidoreductase subunit F: nuoF (BZ21_1879); NADH-quinone oxidoreductase subunit G: nuoG (BZ21_1878); NADH-quinone oxidoreductase subunit H: nuoH (BZ21_1877); NADH-quinone oxidoreductase subunit I: BZ21_1876; NADH-quinone oxidoreductase subunit J: nuoJ (BZ21_1875); NADH-quinone oxidoreductase subunit K: nuoK (BZ21_1874); NADH-quinone oxidoreductase subunit L: nuoL (BZ21_1873); NADH-quinone oxidoreductase subunit M: nuoM (BZ21_1872); NADH-quinone oxidoreductase subunit N: BZ21_1871; NADH-quinone oxidoreductase subunit C/D: nuoD (BZ21_1881).
* D-Ribose 5-phosphate <=> 5-Phospho-alpha-D-ribose 1-diphosphate. ATP + D-Ribose 5-phosphate <=> AMP + 5-Phospho-alpha-D-ribose 1-diphosphate (R01049, EC 2.7.6.1). Catalysed by ribose-phosphate pyrophosphokinase: prs (BZ21_1279).
* 2-Oxoadipate <=> Glutaryl-CoA. 2-Oxoadipate + CoA + NAD+ <=> Glutaryl-CoA + CO2 + NADH + H+ (R01933, EC 1.2.1.-). Catalysed by dihydrolipoyl dehydrogenase: BZ21_3460, lpdA; 2-oxoglutarate dehydrogenase E2 component (dihydrolipoamide succinyltransferase): sucB.
* Cadaverine <=> N-Hydroxycadaverine. Cadaverine + FADH2 + Oxygen <=> N-Hydroxycadaverine + FAD + H2O (R13598, EC 1.14.13.-). Catalysed by putrescine/cadaverine/1,3-diaminopropane N-hydroxylase: BZ21_880.
* N-Hydroxycadaverine <=> N1-Hydroxy-N1-succinylcadaverine. N-Hydroxycadaverine + Succinyl-CoA <=> N1-Hydroxy-N1-succinylcadaverine + CoA (R13599, EC 2.3.1.-). Catalysed by hydroxycadaverine acyltransferase: BZ21_881.
* Malonyl-[acyl-carrier protein] + Hexadecanoyl-[acp] <=> 3-Oxostearoyl-[acp]. Hexadecanoyl-[acp] + Malonyl-[acyl-carrier protein] <=> 3-Oxostearoyl-[acp] + Acyl-carrier protein + CO2 (R07762, EC 2.3.1.179, 2.3.1.41). Catalysed by 3-oxoacyl-[acyl-carrier-protein] synthase I: fabB, BZ21_809; 3-oxoacyl-[acyl-carrier-protein] synthase II: fabF.
* 3-Oxostearoyl-[acp] <=> (3R)-3-Hydroxyoctadecanoyl-[acyl-carrier protein]. 3-Oxostearoyl-[acp] + NADPH + H+ <=> (3R)-3-Hydroxyoctadecanoyl-[acyl-carrier protein] + NADP+ (R07763, EC 1.1.1.100). Catalysed by 3-oxoacyl-[acyl-carrier protein] reductase: fabG, BZ21_810.
* (3R)-3-Hydroxyoctadecanoyl-[acyl-carrier protein] <=> (2E)-Octadecenoyl-[acp]. (3R)-3-Hydroxyoctadecanoyl-[acyl-carrier protein] <=> (2E)-Octadecenoyl-[acp] + H2O (R07764, EC 2.3.1.-, 4.2.1.-). Catalysed by 3-hydroxyacyl-[acyl-carrier-protein] dehydratase: fabZ, BZ21_808.
* Octanoic acid <=> [Lipoyl-carrier protein E2]-N6-octanoyl-L-lysine. ATP + Octanoic acid + Lipoyl-carrier protein E2 <=> [Lipoyl-carrier protein E2]-N6-octanoyl-L-lysine + AMP + Diphosphate (R12429, EC 6.3.1.20). Catalysed by lipoate---protein ligase: lplA (BZ21_1610).
* Retinol <=> Retinal. Retinol + NAD+ <=> Retinal + NADH + H+ (R02124, EC 1.1.1.1). Catalysed by S-(hydroxymethyl)glutathione dehydrogenase / alcohol dehydrogenase: BZ21_855.
* CoA <=> Acyl-carrier protein. CoA + Apo-[acyl-carrier protein] <=> Adenosine 3',5'-bisphosphate + Acyl-carrier protein (R01625, EC 2.7.8.7). Catalysed by holo-[acyl-carrier protein] synthase: acpS (BZ21_2187); enterobactin synthetase component D / holo-[acyl-carrier protein] synthase: BZ21_952.
* Acyl-carrier protein <=> Pantetheine 4'-phosphate. Acyl-carrier protein + H2O <=> Pantetheine 4'-phosphate + Apo-[acyl-carrier protein] (R01623, EC 3.1.4.14). Catalysed by acyl carrier protein phosphodiesterase: BZ21_171.
* Pantetheine 4'-phosphate <=> Dephospho-CoA. Dephospho-CoA + H2O <=> Pantetheine 4'-phosphate + AMP (R03036, EC 3.6.1.9). Catalysed by nucleoside triphosphate diphosphatase: mazG (BZ21_4136).
* (S)-3-Hydroxybutanoyl-CoA <=> (R)-3-Hydroxybutanoyl-CoA (R03276, EC 5.1.2.3). Catalysed by 3-hydroxyacyl-CoA dehydrogenase / enoyl-CoA hydratase / 3-hydroxybutyryl-CoA epimerase: fadJ; 3-hydroxyacyl-CoA dehydrogenase / enoyl-CoA hydratase / 3-hydroxybutyryl-CoA epimerase / enoyl-CoA isomerase: fadB.
* Crotonoyl-CoA <=> Butanoyl-CoA. Butanoyl-CoA + NAD+ <=> Crotonoyl-CoA + NADH + H+ (R01171, EC 1.3.1.44). Catalysed by enoyl-[acyl-carrier protein] reductase / trans-2-enoyl-CoA reductase (NAD+): BZ21_3312.
* 3-Oxopropanoate <=> beta-Alanine. beta-Alanine + 2-Oxoglutarate <=> 3-Oxopropanoate + L-Glutamate (R00908, EC 2.6.1.19). Catalysed by 4-aminobutyrate aminotransferase: gabT.
* Propanoyl-CoA <=> Propanoyl phosphate. Propanoyl-CoA + Orthophosphate <=> Propanoyl phosphate + CoA (R00921, EC 2.3.1.8). Catalysed by phosphate acetyltransferase: pta.
* Propanoyl-CoA <=> 2-Methylacetoacetyl-CoA. Propanoyl-CoA + Acetyl-CoA <=> CoA + 2-Methylacetoacetyl-CoA (R00927, EC 2.3.1.16). Catalysed by acetyl-CoA acyltransferase: fadI, fadA.
* 2,5-Dichloro-4-oxohex-2-enedioate <=> 2,5-Dichloro-carboxymethylenebut-2-en-4-olide. 2,5-Dichloro-carboxymethylenebut-2-en-4-olide + H2O <=> 2,5-Dichloro-4-oxohex-2-enedioate (R06835, EC 3.1.1.45). Catalysed by carboxymethylenebutenolidase: BZ21_3606.
* Fumarate <=> L-Aspartate. L-Aspartate <=> Fumarate + Ammonia (R00490, EC 4.3.1.1). Catalysed by aspartate ammonia-lyase: aspA (BZ21_3772).
* L-Glutamate <=> L-Glutamine. L-Glutamine + H2O <=> L-Glutamate + Ammonia (R00256, EC 3.5.1.2, 6.3.5.5). Catalysed by glutaminase: glsA (BZ21_1208), glsA (BZ21_2506); carbamoyl-phosphate synthase large subunit: carB; carbamoyl-phosphate synthase small subunit: carA.
* 2-Oxoglutaramate <=> 2-Oxoglutarate. 2-Oxoglutaramate + H2O <=> 2-Oxoglutarate + Ammonia (R00269, EC 3.5.1.3). Catalysed by omega-amidase: BZ21_117.
* L-Glutamate <=> D-Glutamate (R00260, EC 5.1.1.3). Catalysed by glutamate racemase: murI (BZ21_3469).
* 2-Oxoglutarate <=> L-Glutamate. 2 L-Glutamate + NADP+ <=> L-Glutamine + 2-Oxoglutarate + NADPH + H+ (R00114, EC 1.4.1.13). Catalysed by glutamate synthase (NADPH) large chain: BZ21_2828; glutamate synthase (NADPH) small chain: BZ21_2829.
* L-Glutamate <=> (S)-1-Pyrroline-5-carboxylate. (S)-1-Pyrroline-5-carboxylate + NAD+ + 2 H2O <=> L-Glutamate + NADH + H+ (R00707, EC 1.2.1.88). Catalysed by RHH-type transcriptional regulator, proline utilization regulon repressor / proline dehydrogenase / delta 1-pyrroline-5-carboxylate dehydrogenase: BZ21_1076.
* Glyoxylate <=> Glycolate. Glycolate + NADP+ <=> Glyoxylate + NADPH + H+ (R00465, EC 1.1.1.79). Catalysed by glyoxylate/hydroxypyruvate/2-ketogluconate reductase: BZ21_3267.
* (4R)-4-Hydroxy-2-oxoglutarate <=> L-erythro-4-Hydroxyglutamate. L-erythro-4-Hydroxyglutamate + 2-Oxoglutarate <=> (4R)-4-Hydroxy-2-oxoglutarate + L-Glutamate (R05052, EC 2.6.1.1). Catalysed by aspartate aminotransferase: aspC.
* L-erythro-4-Hydroxyglutamate <=> L-1-Pyrroline-3-hydroxy-5-carboxylate. L-1-Pyrroline-3-hydroxy-5-carboxylate + NAD+ + 2 H2O <=> L-erythro-4-Hydroxyglutamate + NADH + H+ (R04444, EC 1.2.1.88). Catalysed by RHH-type transcriptional regulator, proline utilization regulon repressor / proline dehydrogenase / delta 1-pyrroline-5-carboxylate dehydrogenase: BZ21_1076.
* L-erythro-4-Hydroxyglutamate <=> L-1-Pyrroline-3-hydroxy-5-carboxylate. L-1-Pyrroline-3-hydroxy-5-carboxylate + NADP+ + 2 H2O <=> L-erythro-4-Hydroxyglutamate + NADPH + H+ (R04445, EC 1.2.1.88). Catalysed by RHH-type transcriptional regulator, proline utilization regulon repressor / proline dehydrogenase / delta 1-pyrroline-5-carboxylate dehydrogenase: BZ21_1076.
* L-erythro-4-Hydroxyglutamate <=> L-4-Hydroxyglutamate semialdehyde. L-erythro-4-Hydroxyglutamate + NADH + H+ <=> L-4-Hydroxyglutamate semialdehyde + NAD+ + H2O (R05051, EC 1.2.1.88). Catalysed by RHH-type transcriptional regulator, proline utilization regulon repressor / proline dehydrogenase / delta 1-pyrroline-5-carboxylate dehydrogenase: BZ21_1076.
* Pyridoxine <=> Pyridoxine phosphate. ATP + Pyridoxine <=> ADP + Pyridoxine phosphate (R01909, EC 2.7.1.35). Catalysed by pyridoxine kinase: BZ21_1564.
* Glycine <=> L-2-Amino-3-oxobutanoic acid. Acetyl-CoA + Glycine <=> CoA + L-2-Amino-3-oxobutanoic acid (R00371, EC 2.3.1.29). Catalysed by glycine C-acetyltransferase: kbl (BZ21_3399).
* Glycine <=> L-Threonine. L-Threonine <=> Glycine + Acetaldehyde (R00751, EC 4.1.2.48). Catalysed by threonine aldolase: ltaE (BZ21_659).
* L-Threonine <=> L-2-Amino-3-oxobutanoic acid. L-Threonine + NAD+ <=> L-2-Amino-3-oxobutanoic acid + NADH + H+ (R01465, EC 1.1.1.103). Catalysed by threonine 3-dehydrogenase: tdh (BZ21_3400).
* Ammonia <=> Hydroxylamine. Ammonia + NAD+ + H2O <=> Hydroxylamine + NADH + H+ (R00143, EC 1.7.99.1). Catalysed by hydroxylamine reductase: hcp (BZ21_662).
* Carbamoyl phosphate + Oxamate <=> Oxalureate. Carbamoyl phosphate + Oxamate <=> Orthophosphate + Oxalureate (R02937, EC 2.1.3.5). Catalysed by oxamate carbamoyltransferase: BZ21_108.
* Pyruvate <=> (S)-Lactate. (S)-Lactate + 2 Ferricytochrome c <=> Pyruvate + 2 Ferrocytochrome c + 2 H+ (R00196, EC 1.1.2.3). Catalysed by L-lactate dehydrogenase (cytochrome): lldD (BZ21_918).
* Acetate <=> Acetyl adenylate. ATP + Acetate <=> Diphosphate + Acetyl adenylate (R00316, EC 6.2.1.1). Catalysed by acetyl-CoA synthetase: acs.
* Acetyl adenylate <=> Acetyl-CoA. Acetyl adenylate + CoA <=> AMP + Acetyl-CoA (R00236, EC 6.2.1.1). Catalysed by acetyl-CoA synthetase: acs.
* Acetaldehyde <=> Acetate. Acetaldehyde + NADP+ + H2O <=> Acetate + NADPH + H+ (R00711, EC 1.2.1.-). Catalysed by aldehyde dehydrogenase: BZ21_1478.
* Methylphosphonate <=> alpha-D-Ribose 1-methylphosphonate 5-triphosphate. ATP + Methylphosphonate <=> alpha-D-Ribose 1-methylphosphonate 5-triphosphate + Adenine (R10185, EC 2.7.8.37). Catalysed by alpha-D-ribose 1-methylphosphonate 5-triphosphate synthase subunit PhnL: phnL (BZ21_3887); alpha-D-ribose 1-methylphosphonate 5-triphosphate synthase subunit PhnI: BZ21_3890; alpha-D-ribose 1-methylphosphonate 5-triphosphate synthase subunit PhnH: phnH (BZ21_3891); alpha-D-ribose 1-methylphosphonate 5-triphosphate synthase subunit PhnG: phnG (BZ21_3892).
* alpha-D-Ribose 1-methylphosphonate 5-triphosphate <=> alpha-D-Ribose 1-methylphosphonate 5-phosphate. alpha-D-Ribose 1-methylphosphonate 5-triphosphate + H2O <=> alpha-D-Ribose 1-methylphosphonate 5-phosphate + Diphosphate (R10186, EC 3.6.1.63). Catalysed by alpha-D-ribose 1-methylphosphonate 5-triphosphate diphosphatase: phnM (BZ21_3886).
* alpha-D-Ribose 1-methylphosphonate 5-phosphate <=> alpha-D-Ribose 1,2-cyclic phosphate 5-phosphate. alpha-D-Ribose 1-methylphosphonate 5-phosphate + S-Adenosyl-L-methionine + Reduced acceptor <=> alpha-D-Ribose 1,2-cyclic phosphate 5-phosphate + Methane + L-Methionine + 5'-Deoxyadenosine + Acceptor (R10204, EC 4.7.1.1). Catalysed by alpha-D-ribose 1-methylphosphonate 5-phosphate C-P lyase: phnJ (BZ21_3889).
* alpha-D-Ribose 1,2-cyclic phosphate 5-phosphate <=> D-Ribose 1,5-bisphosphate. alpha-D-Ribose 1,2-cyclic phosphate 5-phosphate + H2O <=> D-Ribose 1,5-bisphosphate (R10205, EC 3.1.4.55). Catalysed by phosphoribosyl 1,2-cyclic phosphate phosphodiesterase: phnP (BZ21_3884).
* D-Ribose 1,5-bisphosphate <=> 5-Phospho-alpha-D-ribose 1-diphosphate. D-Ribose 1,5-bisphosphate + ATP <=> 5-Phospho-alpha-D-ribose 1-diphosphate + ADP (R06836, EC 2.7.4.23). Catalysed by ribose 1,5-bisphosphokinase: phnN (BZ21_3885).
* Acetyl phosphate <=> Acetate. Acetyl phosphate + H2O <=> Acetate + Orthophosphate (R00317, EC 3.6.1.7). Catalysed by acylphosphatase: yccX (BZ21_798).
* Pyruvate <=> Acetyl-CoA. Acetyl-CoA + Formate <=> CoA + Pyruvate (R00212, EC 2.3.1.54). Catalysed by formate C-acetyltransferase: pflB (BZ21_685).
* Pyruvate <=> (R)-Lactate. (R)-Lactate + NAD+ <=> Pyruvate + NADH + H+ (R00704, EC 1.1.1.28). Catalysed by D-lactate dehydrogenase (quinone): BZ21_487; D-lactate dehydrogenase: ldhA (BZ21_1528).
* Pyruvate <=> L-Cysteine. L-Cysteine + H2O <=> Hydrogen sulfide + Pyruvate + Ammonia (R00782, EC 4.4.1.13). Catalysed by cysteine-S-conjugate beta-lyase: metC; cysteine-S-conjugate beta-lyase: BZ21_1481, BZ21_2031.
* L-Cystine <=> Thiocysteine. L-Cystine + H2O <=> Pyruvate + Ammonia + Thiocysteine (R02408, EC 4.4.1.13). Catalysed by cysteine-S-conjugate beta-lyase: metC; cysteine-S-conjugate beta-lyase: BZ21_1481, BZ21_2031.
* L-Cysteate <=> 3-Sulfopyruvate. L-Cysteate + 2-Oxoglutarate <=> 3-Sulfopyruvate + L-Glutamate (R02433, EC 2.6.1.1). Catalysed by aspartate aminotransferase: aspC.
* D-Alanine <=> D-Alanyl-D-alanine. ATP + 2 D-Alanine <=> ADP + Orthophosphate + D-Alanyl-D-alanine (R01150, EC 6.3.2.4). Catalysed by D-alanine-D-alanine ligase: BZ21_4074.
* Pyruvate <=> Mercaptopyruvate. Mercaptopyruvate + Thioredoxin <=> Hydrogen sulfide + Pyruvate + Thioredoxin disulfide (R03105, EC 2.8.1.2). Catalysed by thiosulfate/3-mercaptopyruvate sulfurtransferase: BZ21_504.
* L-Cysteine <=> D-Cysteine (R00903, EC 5.1.1.10). Catalysed by amino-acid racemase: BZ21_1921; amino-acid racemase: alr.
* D-Cysteine <=> Pyruvate. D-Cysteine + H2O <=> Hydrogen sulfide + Ammonia + Pyruvate (R01874, EC 4.4.1.15). Catalysed by D-cysteine desulfhydrase: dcyD (BZ21_1070).
* Pyruvate <=> Acetate. Pyruvate + Ubiquinone + H2O <=> Acetate + Ubiquinol + CO2 (R03145, EC 1.2.5.1). Catalysed by pyruvate dehydrogenase (quinone): BZ21_660.
* 3-Sulfinylpyruvate <=> 3-Sulfino-L-alanine. 3-Sulfino-L-alanine + 2-Oxoglutarate <=> 3-Sulfinylpyruvate + L-Glutamate (R02619, EC 2.6.1.1). Catalysed by aspartate aminotransferase: aspC.
* L-Cysteine + [Enzyme]-cysteine <=> [Enzyme]-S-sulfanylcysteine. [Enzyme]-cysteine + L-Cysteine <=> [Enzyme]-S-sulfanylcysteine + L-Alanine (R07460, EC 2.8.1.7). Catalysed by cysteine desulfurase: BZ21_1347, iscS (BZ21_2161).
* Pyruvate <=> (R)-Lactate. (R)-Lactate + Quinone <=> Pyruvate + Hydroquinone (R11591, EC 1.1.5.12). Catalysed by D-lactate dehydrogenase (quinone): BZ21_487.
* Mercaptopyruvate <=> L-Cysteine. L-Cysteine + 2-Oxoglutarate <=> Mercaptopyruvate + Glutamate (R00896, EC 2.6.1.1). Catalysed by aspartate aminotransferase: aspC.
* Methylglyoxal <=> Hydroxyacetone. Methylglyoxal + NADPH + H+ <=> Hydroxyacetone + NADP+ (R02528, EC 1.1.1.-). Catalysed by NADP-dependent alcohol dehydrogenase: yqhD (BZ21_2668).
* Phosphoenolpyruvate <=> Pyruvate. Nucleoside triphosphate + Pyruvate <=> NDP + Phosphoenolpyruvate (R02320, EC 2.7.1.40). Catalysed by pyruvate kinase: pyk.
* Oxaloacetate <=> L-Aspartate. L-Aspartate + H2O + Oxygen <=> Oxaloacetate + Ammonia + Hydrogen peroxide (R00357, EC 1.4.3.16). Catalysed by L-aspartate oxidase: nadB.
* 2-Oxoglutarate <=> Succinyl-CoA. 2-Oxoglutarate + CoA + NAD+ <=> Succinyl-CoA + CO2 + NADH + H+ (R08549, EC 1.2.1.105). Catalysed by 2-oxoglutarate dehydrogenase E1 component: sucA; dihydrolipoyl dehydrogenase: BZ21_3460, lpdA; 2-oxoglutarate dehydrogenase E2 component (dihydrolipoamide succinyltransferase): sucB.
* D-Glutamate <=> D-Glutamine. D-Glutamine + H2O <=> D-Glutamate + Ammonia (R01579, EC 3.5.1.2). Catalysed by glutaminase: glsA.
* L-Glutamine <=> D-Glutamine (R00579, EC 5.1.1.10). Catalysed by amino-acid racemase: BZ21_1921; amino-acid racemase: alr.
* (3S)-Citramalyl-CoA <=> Itaconyl-CoA. (3S)-Citramalyl-CoA <=> Itaconyl-CoA + H2O (R02491, EC 4.2.1.56). Catalysed by itaconyl-CoA hydratase: BZ21_1196.
* Long-chain acyl-[acyl-carrier protein] <=> 5'-Methylthioadenosine. Acyl-[acyl-carrier protein] + S-Adenosyl-L-methionine <=> Acyl-carrier protein + 5'-Methylthioadenosine + N-Acyl-L-homoserine lactone (R08940, EC 2.3.1.184). Catalysed by acyl homoserine lactone synthase: esaI (BZ21_1795), esaI (BZ21_2539).
* Succinate semialdehyde <=> 2,4-Dihydroxyhept-2-enedioate. Succinate semialdehyde + Pyruvate <=> 2,4-Dihydroxyhept-2-enedioate (R01647, EC 4.1.2.52). Catalysed by 4-hydroxy-2-oxoheptanedioate aldolase: hpaI (BZ21_993).
* 2-Methylprop-2-enoyl-CoA <=> (S)-3-Hydroxyisobutyryl-CoA. 2-Methylprop-2-enoyl-CoA + H2O <=> (S)-3-Hydroxyisobutyryl-CoA (R04224, EC 4.2.1.17). Catalysed by 3-hydroxyacyl-CoA dehydrogenase / enoyl-CoA hydratase / 3-hydroxybutyryl-CoA epimerase: fadJ; 3-hydroxyacyl-CoA dehydrogenase / enoyl-CoA hydratase / 3-hydroxybutyryl-CoA epimerase / enoyl-CoA isomerase: fadB.
* (S)-Methylmalonate semialdehyde <=> Propanoyl-CoA. (S)-Methylmalonate semialdehyde + CoA + NAD+ <=> Propanoyl-CoA + CO2 + NADH + H+ (R00935, EC 1.2.1.27). Catalysed by malonate-semialdehyde dehydrogenase (acetylating) / methylmalonate-semialdehyde dehydrogenase: mmsA.
* (9Z,12Z,15Z)-Octadecatrienoic acid <=> Phosphatidylcholine. Phosphatidylcholine + H2O <=> 1-Acyl-sn-glycero-3-phosphocholine + (9Z,12Z,15Z)-Octadecatrienoic acid (R07859, EC 3.1.1.4). Catalysed by phospholipase A1/A2: pldA (BZ21_3558).
* (9Z,12Z,15Z)-Octadecatrienoic acid <=> Phosphatidylcholine. Phosphatidylcholine + H2O <=> 2-Acyl-sn-glycero-3-phosphocholine + (9Z,12Z,15Z)-Octadecatrienoic acid (R07860, EC 3.1.1.32). Catalysed by phospholipase A1/A2: pldA.

This pathway is Metabolic pathways - Yersinia pseudotuberculosis MD67.
KEGG pathway ypu01100
